# Galactose metabolism - Lactiplantibacillus plantarum B21
KEGG pathway lpb00052
Organism: Lactiplantibacillus plantarum B21 (Prokaryotes > Bacteria > Bacilli > Lactiplantibacillus)
Genes are placed on KEGG's reference pathway by orthology. The organism may not use every step.
Class: Metabolism > Carbohydrate metabolism

## Galactose degradation, Leloir pathway, galactose => alpha-D-glucose-1P (module M00632, complete in this genome)
Step 1: D-Galactose <=> alpha-D-Galactose (R10619, EC 5.1.3.3). Catalysed by aldose 1-epimerase: SH83_03345, SH83_07200, SH83_14445.
Step 2: alpha-D-Galactose => alpha-D-Galactose 1-phosphate. ATP + alpha-D-Galactose <=> ADP + alpha-D-Galactose 1-phosphate (R01092, EC 2.7.1.6). Catalysed by galactokinase: SH83_14420.
Step 3: alpha-D-Galactose 1-phosphate + UDP-glucose <=> UDP-alpha-D-galactose + D-Glucose 1-phosphate. UDP-glucose + alpha-D-Galactose 1-phosphate <=> D-Glucose 1-phosphate + UDP-alpha-D-galactose (R00955, EC 2.7.7.12). Catalysed by UDPglucose--hexose-1-phosphate uridylyltransferase: SH83_14410.
Step 4: UDP-alpha-D-galactose <=> UDP-glucose. UDP-glucose <=> UDP-alpha-D-galactose (R00291, EC 5.1.3.2). Catalysed by UDP-glucose 4-epimerase: SH83_02810, SH83_08935, SH83_14415.

## Further reactions
- UDP-alpha-D-galactose <=> UDP-alpha-D-galactofuranose (R00505, EC 5.4.99.9). Catalysed by UDP-galactopyranose mutase: SH83_05070.
- D-Tagatose 6-phosphate <=> D-Tagatose 1,6-bisphosphate. D-Tagatose 6-phosphate + ATP <=> D-Tagatose 1,6-bisphosphate + ADP (R03236, EC 2.7.1.11). Catalysed by 6-phosphofructokinase 1: SH83_07865.
- D-Tagatose 6-phosphate <=> D-Tagatose 1,6-bisphosphate. CTP + D-Tagatose 6-phosphate <=> CDP + D-Tagatose 1,6-bisphosphate (R03237, EC 2.7.1.11). Catalysed by 6-phosphofructokinase 1: SH83_07865.
- D-Tagatose 6-phosphate <=> D-Tagatose 1,6-bisphosphate. UTP + D-Tagatose 6-phosphate <=> UDP + D-Tagatose 1,6-bisphosphate (R03238, EC 2.7.1.11). Catalysed by 6-phosphofructokinase 1: SH83_07865.
- D-Tagatose 6-phosphate <=> D-Tagatose 1,6-bisphosphate. ITP + D-Tagatose 6-phosphate <=> IDP + D-Tagatose 1,6-bisphosphate (R03239, EC 2.7.1.11). Catalysed by 6-phosphofructokinase 1: SH83_07865.
- Galactitol => Galactitol 1-phosphate. Galactitol + Protein N(pi)-phospho-L-histidine <=> Galactitol 1-phosphate + Protein histidine (R05570, EC 2.7.1.200). Catalysed by galactitol PTS system EIIA component: SH83_14725, SH83_14915; galactitol PTS system EIIB component: SH83_14720, SH83_14920; galactitol PTS system EIIC component: gatC (SH83_14715), SH83_14925.
- D-Galactose <=> D-Tagatose (R13545, EC 5.3.1.4). Catalysed by L-arabinose isomerase: SH83_14750.
- Lactose => alpha-D-Glucose + D-Galactose. Lactose + H2O <=> alpha-D-Glucose + D-Galactose (R01678, EC 3.2.1.23). Catalysed by beta-galactosidase: SH83_14425, SH83_14430.
- alpha-D-Glucose <=> alpha-D-Glucose 6-phosphate. ATP + alpha-D-Glucose <=> ADP + alpha-D-Glucose 6-phosphate (R01786, EC 2.7.1.2). Catalysed by glucokinase: SH83_06535.
- Galactan => D-Galactose. Galactan + H2O <=> D-Galactose + Galactan (R01105, EC 3.2.1.23). Catalysed by beta-galactosidase: SH83_14425, SH83_14430; beta-galactosidase: SH83_14360.
- alpha-D-Galactosyl-(1->3)-1D-myo-inositol <=> D-Galactose + myo-Inositol. alpha-D-Galactosyl-(1->3)-1D-myo-inositol + H2O <=> myo-Inositol + D-Galactose (R01194, EC 3.2.1.22). Catalysed by alpha-galactosidase: SH83_00790, SH83_14435.
- Raffinose => Sucrose. Raffinose + H2O <=> D-Galactose + Sucrose (R01103, EC 3.2.1.22). Catalysed by alpha-galactosidase: SH83_00790, SH83_14435.
- Sucrose => D-Glucose + D-Fructose. Sucrose + H2O <=> D-Fructose + D-Glucose (R00801, EC 3.2.1.10, 3.2.1.20, 3.2.1.26). Catalysed by oligo-1,6-glucosidase: SH83_00810, SH83_00825, SH83_15040; alpha-glucosidase: SH83_00735, SH83_13445, SH83_14655; beta-fructofuranosidase: SH83_00800.
- Raffinose => Melibiose. Raffinose + H2O <=> Melibiose + D-Fructose (R02410, EC 3.2.1.26). Catalysed by beta-fructofuranosidase: SH83_00800.
- Melibiose => D-Galactose + D-Glucose. Melibiose + H2O <=> D-Galactose + D-Glucose (R01101, EC 3.2.1.22). Catalysed by alpha-galactosidase: SH83_00790, SH83_14435.
- Stachyose => D-Galactose + Raffinose. Stachyose + H2O <=> Raffinose + D-Galactose (R03634, EC 3.2.1.22). Catalysed by alpha-galactosidase: SH83_00790, SH83_14435.
- Stachyose => D-Gal alpha 1->6D-Gal alpha 1->6D-Glucose. Stachyose + H2O <=> D-Gal alpha 1->6D-Gal alpha 1->6D-Glucose + D-Fructose (R03635, EC 3.2.1.26). Catalysed by beta-fructofuranosidase: SH83_00800.
- D-Gal alpha 1->6D-Gal alpha 1->6D-Glucose => Melibiose + D-Galactose. D-Gal alpha 1->6D-Gal alpha 1->6D-Glucose + H2O <=> D-Galactose + Melibiose (R05549, EC 3.2.1.22). Catalysed by alpha-galactosidase: SH83_00790, SH83_14435.
- D-Glucose 1-phosphate <=> UDP-glucose. UTP + D-Glucose 1-phosphate <=> Diphosphate + UDP-glucose (R00289, EC 2.7.7.9). Catalysed by UTP--glucose-1-phosphate uridylyltransferase: SH83_03005.
- D-Glucose 1-phosphate <=> alpha-D-Glucose 6-phosphate (R00959, EC 5.4.2.2). Catalysed by phosphoglucomutase: SH83_03075.
- 3-beta-D-Galactosyl-sn-glycerol <=> Glycerol + D-Galactose. 3-beta-D-Galactosyl-sn-glycerol + H2O <=> D-Galactose + Glycerol (R01104, EC 3.2.1.22). Catalysed by alpha-galactosidase: SH83_00790, SH83_14435.
- Epimelibiose <=> D-Mannose + D-Galactose. Epimelibiose + H2O <=> D-Mannose + D-Galactose (R01329, EC 3.2.1.22). Catalysed by alpha-galactosidase: SH83_00790, SH83_14435.
- Melibiitol <=> D-Sorbitol + D-Galactose. Melibiitol + H2O <=> D-Sorbitol + D-Galactose (R02926, EC 3.2.1.22). Catalysed by alpha-galactosidase: SH83_00790, SH83_14435.

## Compounds on the reference map, across all species
UDP-glucose; D-Glucose; UDP-alpha-D-galactose; D-Fructose 6-phosphate; Sucrose; D-Fructose; D-Glucose 1-phosphate; Glycerone phosphate; Glycerol; D-Glyceraldehyde 3-phosphate; D-Galactose; myo-Inositol; D-Mannose; Lactose; alpha-D-Glucose; alpha-D-Galactose 1-phosphate; Raffinose; D-Glyceraldehyde; alpha-D-Glucose 6-phosphate; D-Sorbitol; D-Tagatose; D-Galactonate; alpha-D-Galactose; D-Tagatose 6-phosphate; D-Galactose 6-phosphate; N-Acetyl-D-galactosamine; 2-Dehydro-3-deoxy-D-galactonate; alpha-D-Galactosyl-(1->3)-1D-myo-inositol; 2-Dehydro-3-deoxy-6-phospho-D-galactonate; Stachyose; Galactitol; D-Galactosamine; D-Galactono-1,5-lactone; D-Galactono-1,4-lactone; UDP-alpha-D-galactofuranose; D-Tagatose 1,6-bisphosphate; Lactose 6'-phosphate; Melibiitol; Epimelibiose; 3-beta-D-Galactosyl-sn-glycerol; Melibiose; D-Gal alpha 1->6D-Gal alpha 1->6D-Glucose; Galactan; Galactitol 1-phosphate; N-Acetyl-D-galactosamine 6-phosphate; D-Galactosamine 6-phosphate

## Modules complete in this genome
- Galactose degradation, Leloir pathway, galactose => alpha-D-glucose-1P (M00632)
- UDP-Gal biosynthesis, Gal => UDP-Gal (M00554)
- UDP-Galf biosynthesis, UDP-Glc => UDP-Galf (M01004)

## Related pathways
- Glycolysis / Gluconeogenesis; Pentose phosphate pathway; Pentose and glucuronate interconversions; Fructose and mannose metabolism; Amino sugar and nucleotide sugar metabolism
